YL58 (AGStecher/OMM12-Resource): L-tryptophan degradation IV (via indole-3-lactate)
Organism: Blautia producta
9 reactions and 2 genes.

1. L-Tryptophan:2-oxoglutarate aminotransferase (rxn00483_c0), EC 2.6.1.1, 2.6.1.57, 2.6.1.27
   2-Oxoglutarate + L-Tryptophan ⇌ L-Glutamate + Indolepyruvate  (cytosol)
   Genes: QQQ92726_1

2. 5-Hydroxy-L-tryptophan:2-oxoglutarate aminotransferase (rxn01947_c0), EC 2.6.1.1, 2.6.1.57, 2.6.1.27
   2-Oxoglutarate + 5-Hydroxy-L-tryptophan ⇌ L-Glutamate + 5-Hydroxyindolepyruvate  (cytosol)
   Genes: QQQ92726_1

3. Indolelactate:NAD+ oxidoreductase (rxn01447_c0), EC 1.1.1.110, 1.1.1.222
   NAD + Indolelactate ⇌ H+ + NADH + Indolepyruvate  (cytosol)
   Genes: QQQ92625_1

4. Phenyllactate:NAD+ oxidoreductase (rxn00997_c0), EC 1.1.1.110, 1.1.1.222
   NAD + PLCT ⇌ H+ + NADH + Phenylpyruvate  (cytosol)
   Genes: QQQ92625_1

5. Phenyllactate:NADP+ oxidoreductase (rxn00998_c0), EC 1.1.1.110, 1.1.1.222
   NADP + PLCT ⇌ H+ + NADPH + Phenylpyruvate  (cytosol)
   Genes: QQQ92625_1

6. 4-hydroxyphenyllactate:NAD+ oxidoreductase (rxn02392_c0), EC 1.1.1.110, 1.1.1.222
   NAD + HPL ⇌ H+ + NADH + p-hydroxyphenylpyruvate  (cytosol)
   Genes: QQQ92625_1

7. (R)-3-(4-hydroxyphenyl)lactate:NAD+ 2-oxidoreductase (rxn02393_c0), EC 1.1.1.110, 1.1.1.222
   NAD + (R)-3-(4-Hydroxyphenyl)lactate ⇌ H+ + NADH + p-hydroxyphenylpyruvate  (cytosol)
   Genes: QQQ92625_1

8. 4-Hydroxyphenyllactate:NADP+ oxidoreductase (rxn02394_c0), EC 1.1.1.110, 1.1.1.222
   NADP + HPL ⇌ H+ + NADPH + p-hydroxyphenylpyruvate  (cytosol)
   Genes: QQQ92625_1

9. (R)-3-(4-hydroxyphenyl)lactate:NADP+ 2-oxidoreductase (rxn02395_c0), EC 1.1.1.110, 1.1.1.222
   NADP + (R)-3-(4-Hydroxyphenyl)lactate ⇌ H+ + NADPH + p-hydroxyphenylpyruvate  (cytosol)
   Genes: QQQ92625_1

Genes: QQQ92726_1, QQQ92625_1